MAPK signaling pathway - yeast in Saccharomyces cerevisiae S288C
Subsystem of ecYeastGEM_Std (SysBioChalmers/workshops), a genome-scale metabolic model of Saccharomyces cerevisiae S288C. It holds 53 reactions and 13 genes.

1. 1,3-beta-glucan synthase (arm)
   UDP-D-glucose -> pmet_r_0005  (cytoplasm)
   Genes: GSC2 [YGR032W] or FKS3 [YMR306W] or (FKS1 [YLR342W] and ELO2 [YCR034W])

2. 1,3-beta-glucan synthase (No1)
   pmet_r_0005 [cytoplasm] + 2.0833e-05 prot_P40989 [cytoplasm] -> (1->3)-beta-D-glucan [cell envelope] + H+ [cytoplasm] + UDP [cytoplasm]
   Genes: GSC2 [YGR032W]

3. 1,3-beta-glucan synthase (No2)
   pmet_r_0005 [cytoplasm] + 2.0833e-05 prot_Q04952 [cytoplasm] -> (1->3)-beta-D-glucan [cell envelope] + H+ [cytoplasm] + UDP [cytoplasm]
   Genes: FKS3 [YMR306W]

4. 1,3-beta-glucan synthase (No3)
   pmet_r_0005 [cytoplasm] + 2.0833e-05 prot_P25358 [cytoplasm] + 2.0833e-05 prot_P38631 [cytoplasm] -> (1->3)-beta-D-glucan [cell envelope] + H+ [cytoplasm] + UDP [cytoplasm]
   Genes: FKS1 [YLR342W] and ELO2 [YCR034W]

5. catalase (No1)
   2 hydrogen peroxide + 3.268e-10 prot_P06115 -> 2 H2O + oxygen  (cytoplasm)
   Genes: CTT1 [YGR088W]

6. catalase (No1)
   2 hydrogen peroxide [peroxisome] + 3.268e-10 prot_P15202 [cytoplasm] -> 2 H2O [peroxisome] + oxygen [peroxisome]
   Genes: CTA1 [YDR256C]

7. glycerol-3-phosphate dehydrogenase (NAD) (arm)
   dihydroxyacetone phosphate + H+ + NADH -> pmet_r_0491  (cytoplasm)
   Genes: GPD1 [YDL022W] or GPD2 [YOL059W]

8. glycerol-3-phosphate dehydrogenase (NAD) (No1)
   pmet_r_0491 + 2.4582e-06 prot_Q00055 -> glycerol 3-phosphate + NAD  (cytoplasm)
   Genes: GPD1 [YDL022W]

9. glycerol-3-phosphate dehydrogenase (NAD) (No2)
   pmet_r_0491 + 2.4582e-06 prot_P41911 -> glycerol 3-phosphate + NAD  (cytoplasm)
   Genes: GPD2 [YOL059W]

10. glycerol-3-phosphate dehydrogenase (NAD) (No1)
   dihydroxyacetone phosphate [mitochondrion] + H+ [mitochondrion] + NADH [mitochondrion] + 2.4582e-06 prot_P41911 [cytoplasm] -> glycerol 3-phosphate [mitochondrion] + NAD [mitochondrion]
   Genes: GPD2 [YOL059W]

11. L-lactaldehyde:NADP+ 1-oxidoreductase (arm)
   H+ + methylglyoxal + NADPH -> pmet_r_0688  (cytoplasm)
   Genes: GRE3 [YHR104W] or GRE2 [YOL151W]

12. L-lactaldehyde:NADP+ 1-oxidoreductase (No1)
   1.0443e-06 prot_P38715 + pmet_r_0688 -> (S)-lactaldehyde + NADP(+)  (cytoplasm)
   Genes: GRE3 [YHR104W]

13. L-lactaldehyde:NADP+ 1-oxidoreductase (No2)
   pmet_r_0688 + 7.5689e-05 prot_Q12068 -> (S)-lactaldehyde + NADP(+)  (cytoplasm)
   Genes: GRE2 [YOL151W]

14. phosphatidylinositol 4-kinase (1-16:0, 2-16:1), cell envelope (arm)
   ATP + 1-phosphatidyl-1D-myo-inositol (1-16:0, 2-16:1) -> pmet_r_2820  (cell envelope)
   Genes: LSB6 [YJL100W] or STT4 [YLR305C]

15. phosphatidylinositol 4-kinase (1-16:0, 2-16:1), cell envelope (No1)
   pmet_r_2820 [cell envelope] + 0.00010028 prot_P42951 [cytoplasm] -> H+ [cell envelope] + ADP [cell envelope] + 1-phosphatidyl-1D-myo-inositol 4-phosphate (1-16:0, 2-16:1) [cell envelope]
   Genes: LSB6 [YJL100W]

16. PI 4-P 5-kinase (1-16:0, 2-16:1), cell envelope (No1)
   ATP [cell envelope] + 1-phosphatidyl-1D-myo-inositol 4-phosphate (1-16:0, 2-16:1) [cell envelope] + 0.00015525 prot_P38994 [cytoplasm] -> H+ [cell envelope] + ADP [cell envelope] + 1-phosphatidyl-1D-myo-inositol 4,5-bisphosphate (1-16:0, 2-16:1) [cell envelope]
   Genes: MSS4 [YDR208W]

17. phosphatidylinositol 4-kinase (1-16:0, 2-16:1), cell envelope (No2)
   pmet_r_2820 [cell envelope] + 0.00010028 prot_P37297 [cytoplasm] -> H+ [cell envelope] + ADP [cell envelope] + 1-phosphatidyl-1D-myo-inositol 4-phosphate (1-16:0, 2-16:1) [cell envelope]
   Genes: STT4 [YLR305C]

18. phosphatidylinositol 4-kinase (1-16:1, 2-16:1), cell envelope (arm)
   ATP + 1-phosphatidyl-1D-myo-inositol (1-16:1, 2-16:1) -> pmet_r_2821  (cell envelope)
   Genes: LSB6 [YJL100W] or STT4 [YLR305C]

19. phosphatidylinositol 4-kinase (1-16:1, 2-16:1), cell envelope (No1)
   0.00010028 prot_P42951 [cytoplasm] + pmet_r_2821 [cell envelope] -> H+ [cell envelope] + ADP [cell envelope] + 1-phosphatidyl-1D-myo-inositol 4-phosphate (1-16:1, 2-16:1) [cell envelope]
   Genes: LSB6 [YJL100W]

20. PI 4-P 5-kinase (1-16:1, 2-16:1), cell envelope (No1)
   ATP [cell envelope] + 1-phosphatidyl-1D-myo-inositol 4-phosphate (1-16:1, 2-16:1) [cell envelope] + 0.00015525 prot_P38994 [cytoplasm] -> H+ [cell envelope] + ADP [cell envelope] + 1-phosphatidyl-1D-myo-inositol 4,5-bisphosphate (1-16:1, 2-16:1) [cell envelope]
   Genes: MSS4 [YDR208W]

21. phosphatidylinositol 4-kinase (1-16:1, 2-16:1), cell envelope (No2)
   0.00010028 prot_P37297 [cytoplasm] + pmet_r_2821 [cell envelope] -> H+ [cell envelope] + ADP [cell envelope] + 1-phosphatidyl-1D-myo-inositol 4-phosphate (1-16:1, 2-16:1) [cell envelope]
   Genes: STT4 [YLR305C]

22. phosphatidylinositol 4-kinase (1-18:0, 2-16:1), cell envelope (arm)
   ATP + 1-phosphatidyl-1D-myo-inositol (1-18:0, 2-16:1) -> pmet_r_2822  (cell envelope)
   Genes: LSB6 [YJL100W] or STT4 [YLR305C]

23. phosphatidylinositol 4-kinase (1-18:0, 2-16:1), cell envelope (No1)
   0.00010028 prot_P42951 [cytoplasm] + pmet_r_2822 [cell envelope] -> H+ [cell envelope] + ADP [cell envelope] + 1-phosphatidyl-1D-myo-inositol 4-phosphate (1-18:0, 2-16:1) [cell envelope]
   Genes: LSB6 [YJL100W]

24. PI 4-P 5-kinase (1-18:0, 2-16:1), cell envelope (No1)
   ATP [cell envelope] + 1-phosphatidyl-1D-myo-inositol 4-phosphate (1-18:0, 2-16:1) [cell envelope] + 0.00015525 prot_P38994 [cytoplasm] -> H+ [cell envelope] + ADP [cell envelope] + 1-phosphatidyl-1D-myo-inositol 4,5-bisphosphate (1-18:0, 2-16:1) [cell envelope]
   Genes: MSS4 [YDR208W]

25. phosphatidylinositol 4-kinase (1-18:0, 2-16:1), cell envelope (No2)
   0.00010028 prot_P37297 [cytoplasm] + pmet_r_2822 [cell envelope] -> H+ [cell envelope] + ADP [cell envelope] + 1-phosphatidyl-1D-myo-inositol 4-phosphate (1-18:0, 2-16:1) [cell envelope]
   Genes: STT4 [YLR305C]

26. phosphatidylinositol 4-kinase (1-18:1, 2-16:1), cell envelope (arm)
   ATP + 1-phosphatidyl-1D-myo-inositol (1-18:1, 2-16:1) -> pmet_r_2823  (cell envelope)
   Genes: LSB6 [YJL100W] or STT4 [YLR305C]

27. phosphatidylinositol 4-kinase (1-18:1, 2-16:1), cell envelope (No1)
   0.00010028 prot_P42951 [cytoplasm] + pmet_r_2823 [cell envelope] -> H+ [cell envelope] + ADP [cell envelope] + 1-phosphatidyl-1D-myo-inositol 4-phosphate (1-18:1, 2-16:1) [cell envelope]
   Genes: LSB6 [YJL100W]

28. PI 4-P 5-kinase (1-18:1, 2-16:1), cell envelope (No1)
   ATP [cell envelope] + 1-phosphatidyl-1D-myo-inositol 4-phosphate (1-18:1, 2-16:1) [cell envelope] + 0.00015525 prot_P38994 [cytoplasm] -> H+ [cell envelope] + ADP [cell envelope] + 1-phosphatidyl-1D-myo-inositol 4,5-bisphosphate (1-18:1, 2-16:1) [cell envelope]
   Genes: MSS4 [YDR208W]

29. phosphatidylinositol 4-kinase (1-18:1, 2-16:1), cell envelope (No2)
   0.00010028 prot_P37297 [cytoplasm] + pmet_r_2823 [cell envelope] -> H+ [cell envelope] + ADP [cell envelope] + 1-phosphatidyl-1D-myo-inositol 4-phosphate (1-18:1, 2-16:1) [cell envelope]
   Genes: STT4 [YLR305C]

30. phosphatidylinositol 4-kinase (1-16:0, 2-18:1), cell envelope (arm)
   ATP + 1-phosphatidyl-1D-myo-inositol (1-16:0, 2-18:1) -> pmet_r_2824  (cell envelope)
   Genes: LSB6 [YJL100W] or STT4 [YLR305C]

31. phosphatidylinositol 4-kinase (1-16:0, 2-18:1), cell envelope (No1)
   0.00010028 prot_P42951 [cytoplasm] + pmet_r_2824 [cell envelope] -> H+ [cell envelope] + ADP [cell envelope] + 1-phosphatidyl-1D-myo-inositol 4-phosphate (1-16:0, 2-18:1) [cell envelope]
   Genes: LSB6 [YJL100W]

32. PI 4-P 5-kinase (1-16:0, 2-18:1), cell envelope (No1)
   ATP [cell envelope] + 1-phosphatidyl-1D-myo-inositol 4-phosphate (1-16:0, 2-18:1) [cell envelope] + 0.00015525 prot_P38994 [cytoplasm] -> H+ [cell envelope] + ADP [cell envelope] + 1-phosphatidyl-1D-myo-inositol 4,5-bisphosphate (1-16:0, 2-18:1) [cell envelope]
   Genes: MSS4 [YDR208W]

33. phosphatidylinositol 4-kinase (1-16:0, 2-18:1), cell envelope (No2)
   0.00010028 prot_P37297 [cytoplasm] + pmet_r_2824 [cell envelope] -> H+ [cell envelope] + ADP [cell envelope] + 1-phosphatidyl-1D-myo-inositol 4-phosphate (1-16:0, 2-18:1) [cell envelope]
   Genes: STT4 [YLR305C]

34. phosphatidylinositol 4-kinase (1-16:1, 2-18:1), cell envelope (arm)
   ATP + 1-phosphatidyl-1D-myo-inositol (1-16:1, 2-18:1) -> pmet_r_2825  (cell envelope)
   Genes: LSB6 [YJL100W] or STT4 [YLR305C]

35. phosphatidylinositol 4-kinase (1-16:1, 2-18:1), cell envelope (No1)
   0.00010028 prot_P42951 [cytoplasm] + pmet_r_2825 [cell envelope] -> H+ [cell envelope] + ADP [cell envelope] + 1-phosphatidyl-1D-myo-inositol 4-phosphate (1-16:1, 2-18:1) [cell envelope]
   Genes: LSB6 [YJL100W]

36. PI 4-P 5-kinase (1-16:1, 2-18:1), cell envelope (No1)
   ATP [cell envelope] + 1-phosphatidyl-1D-myo-inositol 4-phosphate (1-16:1, 2-18:1) [cell envelope] + 0.00015525 prot_P38994 [cytoplasm] -> H+ [cell envelope] + ADP [cell envelope] + 1-phosphatidyl-1D-myo-inositol 4,5-bisphosphate (1-16:1, 2-18:1) [cell envelope]
   Genes: MSS4 [YDR208W]

37. phosphatidylinositol 4-kinase (1-16:1, 2-18:1), cell envelope (No2)
   0.00010028 prot_P37297 [cytoplasm] + pmet_r_2825 [cell envelope] -> H+ [cell envelope] + ADP [cell envelope] + 1-phosphatidyl-1D-myo-inositol 4-phosphate (1-16:1, 2-18:1) [cell envelope]
   Genes: STT4 [YLR305C]

38. phosphatidylinositol 4-kinase (1-18:0, 2-18:1), cell envelope (arm)
   ATP + 1-phosphatidyl-1D-myo-inositol (1-18:0, 2-18:1) -> pmet_r_2826  (cell envelope)
   Genes: LSB6 [YJL100W] or STT4 [YLR305C]

39. phosphatidylinositol 4-kinase (1-18:0, 2-18:1), cell envelope (No1)
   0.00010028 prot_P42951 [cytoplasm] + pmet_r_2826 [cell envelope] -> H+ [cell envelope] + ADP [cell envelope] + 1-phosphatidyl-1D-myo-inositol 4-phosphate (1-18:0, 2-18:1) [cell envelope]
   Genes: LSB6 [YJL100W]

40. PI 4-P 5-kinase (1-18:0, 2-18:1), cell envelope (No1)
   ATP [cell envelope] + 1-phosphatidyl-1D-myo-inositol 4-phosphate (1-18:0, 2-18:1) [cell envelope] + 0.00015525 prot_P38994 [cytoplasm] -> H+ [cell envelope] + ADP [cell envelope] + 1-phosphatidyl-1D-myo-inositol 4,5-bisphosphate (1-18:0, 2-18:1) [cell envelope]
   Genes: MSS4 [YDR208W]

41. phosphatidylinositol 4-kinase (1-18:0, 2-18:1), cell envelope (No2)
   0.00010028 prot_P37297 [cytoplasm] + pmet_r_2826 [cell envelope] -> H+ [cell envelope] + ADP [cell envelope] + 1-phosphatidyl-1D-myo-inositol 4-phosphate (1-18:0, 2-18:1) [cell envelope]
   Genes: STT4 [YLR305C]

42. phosphatidylinositol 4-kinase (1-18:1, 2-18:1), cell envelope (arm)
   ATP + 1-phosphatidyl-1D-myo-inositol (1-18:1, 2-18:1) -> pmet_r_2827  (cell envelope)
   Genes: LSB6 [YJL100W] or STT4 [YLR305C]

43. phosphatidylinositol 4-kinase (1-18:1, 2-18:1), cell envelope (No1)
   0.00010028 prot_P42951 [cytoplasm] + pmet_r_2827 [cell envelope] -> H+ [cell envelope] + ADP [cell envelope] + 1-phosphatidyl-1D-myo-inositol 4-phosphate (1-18:1, 2-18:1) [cell envelope]
   Genes: LSB6 [YJL100W]

44. PI 4-P 5-kinase (1-18:1, 2-18:1), cell envelope (No1)
   ATP [cell envelope] + 1-phosphatidyl-1D-myo-inositol 4-phosphate (1-18:1, 2-18:1) [cell envelope] + 0.00015525 prot_P38994 [cytoplasm] -> H+ [cell envelope] + ADP [cell envelope] + 1-phosphatidyl-1D-myo-inositol 4,5-bisphosphate (1-18:1, 2-18:1) [cell envelope]
   Genes: MSS4 [YDR208W]

45. phosphatidylinositol 4-kinase (1-18:1, 2-18:1), cell envelope (No2)
   0.00010028 prot_P37297 [cytoplasm] + pmet_r_2827 [cell envelope] -> H+ [cell envelope] + ADP [cell envelope] + 1-phosphatidyl-1D-myo-inositol 4-phosphate (1-18:1, 2-18:1) [cell envelope]
   Genes: STT4 [YLR305C]

46. PI 4-P 5-kinase (1-16:0, 2-16:1), nucleus (No1)
   ATP [nucleus] + 1-phosphatidyl-1D-myo-inositol 4-phosphate (1-16:0, 2-16:1) [nucleus] + 0.00015525 prot_P38994 [cytoplasm] -> ADP [nucleus] + H+ [nucleus] + 1-phosphatidyl-1D-myo-inositol 4,5-bisphosphate (1-16:0, 2-16:1) [nucleus]
   Genes: MSS4 [YDR208W]

47. PI 4-P 5-kinase (1-16:1, 2-16:1), nucleus (No1)
   ATP [nucleus] + 1-phosphatidyl-1D-myo-inositol 4-phosphate (1-16:1, 2-16:1) [nucleus] + 0.00015525 prot_P38994 [cytoplasm] -> ADP [nucleus] + H+ [nucleus] + 1-phosphatidyl-1D-myo-inositol 4,5-bisphosphate (1-16:1, 2-16:1) [nucleus]
   Genes: MSS4 [YDR208W]

48. PI 4-P 5-kinase (1-18:0, 2-16:1), nucleus (No1)
   ATP [nucleus] + 1-phosphatidyl-1D-myo-inositol 4-phosphate (1-18:0, 2-16:1) [nucleus] + 0.00015525 prot_P38994 [cytoplasm] -> ADP [nucleus] + H+ [nucleus] + 1-phosphatidyl-1D-myo-inositol 4,5-bisphosphate (1-18:0, 2-16:1) [nucleus]
   Genes: MSS4 [YDR208W]

49. PI 4-P 5-kinase (1-18:1, 2-16:1), nucleus (No1)
   ATP [nucleus] + 1-phosphatidyl-1D-myo-inositol 4-phosphate (1-18:1, 2-16:1) [nucleus] + 0.00015525 prot_P38994 [cytoplasm] -> ADP [nucleus] + H+ [nucleus] + 1-phosphatidyl-1D-myo-inositol 4,5-bisphosphate (1-18:1, 2-16:1) [nucleus]
   Genes: MSS4 [YDR208W]

50. PI 4-P 5-kinase (1-16:0, 2-18:1), nucleus (No1)
   ATP [nucleus] + 1-phosphatidyl-1D-myo-inositol 4-phosphate (1-16:0, 2-18:1) [nucleus] + 0.00015525 prot_P38994 [cytoplasm] -> ADP [nucleus] + H+ [nucleus] + 1-phosphatidyl-1D-myo-inositol 4,5-bisphosphate (1-16:0, 2-18:1) [nucleus]
   Genes: MSS4 [YDR208W]

51. PI 4-P 5-kinase (1-16:1, 2-18:1), nucleus (No1)
   ATP [nucleus] + 1-phosphatidyl-1D-myo-inositol 4-phosphate (1-16:1, 2-18:1) [nucleus] + 0.00015525 prot_P38994 [cytoplasm] -> ADP [nucleus] + H+ [nucleus] + 1-phosphatidyl-1D-myo-inositol 4,5-bisphosphate (1-16:1, 2-18:1) [nucleus]
   Genes: MSS4 [YDR208W]

52. PI 4-P 5-kinase (1-18:0, 2-18:1), nucleus (No1)
   ATP [nucleus] + 1-phosphatidyl-1D-myo-inositol 4-phosphate (1-18:0, 2-18:1) [nucleus] + 0.00015525 prot_P38994 [cytoplasm] -> ADP [nucleus] + H+ [nucleus] + 1-phosphatidyl-1D-myo-inositol 4,5-bisphosphate (1-18:0, 2-18:1) [nucleus]
   Genes: MSS4 [YDR208W]

53. PI 4-P 5-kinase (1-18:1, 2-18:1), nucleus (No1)
   ATP [nucleus] + 1-phosphatidyl-1D-myo-inositol 4-phosphate (1-18:1, 2-18:1) [nucleus] + 0.00015525 prot_P38994 [cytoplasm] -> ADP [nucleus] + H+ [nucleus] + 1-phosphatidyl-1D-myo-inositol 4,5-bisphosphate (1-18:1, 2-18:1) [nucleus]
   Genes: MSS4 [YDR208W]

Genes: GSC2, FKS3, FKS1, ELO2, CTT1, CTA1, GPD1, GPD2, GRE3, GRE2, LSB6, STT4, MSS4